One subsystem of AGORA2 Mycobacterium abscessus 47J26, a genome-scale metabolic model of Mycobacterium abscessus 47J26, version 2.01: 17 reactions and 20 genes.
Reactions are grouped by the subsystem they have in other AGORA2 strains.

1. Methyltransferase, EC 2.1.1.-
   5 Methyltetrahydropteroyltri L glutamate + S-Adenosyl-L-homocysteine + proton <=> S-Adenosyl-L-methionine + Tetrahydropteroyltri L glutamate  (cytoplasm)
   Genes: MAB47J26_RS04300

2. Adenosylhomocysteinase, EC 3.3.1.1
   S-Adenosyl-L-homocysteine + Water <=> Adenosine + L-homocysteine  (cytoplasm)
   Genes: MAB47J26_RS22030

3. O-Acetyl-L-homoserine acetate-lyase, EC 2.5.1.49
   O-Acetyl-L-homoserine + Reduced thioredoxin + thiosulfate(2-) <=> Acetate + proton + L-homocysteine + Sulfite + Oxidized thioredoxin  (cytoplasm)
   Genes: MAB47J26_RS07910 or MAB47J26_RS22495

4. cysteine synthase (Thiosulfate), EC 2.5.1.47
   O-Acetyl-L-serine + Reduced thioredoxin + thiosulfate(2-) <=> Acetate + L-cysteine + proton + Sulfite + Oxidized thioredoxin  (cytoplasm)
   Genes: MAB47J26_RS14145

5. Cysteine Desulfhydrase, EC 4.4.1.1
   L-cysteine + Water => Hydrogen sulfide + Ammonium + Pyruvate  (cytoplasm)
   Genes: MAB47J26_RS14500 or MAB47J26_RS20530

6. O-acetylhomoserine (thiol)-lyase, EC 2.5.1.49
   O-Acetyl-L-homoserine + Hydrogen sulfide => Acetate + proton + L-homocysteine  (cytoplasm)
   Genes: 1087483.3.201.peg or 1087483.3.3223.peg

7. Cystathionine Beta-Synthase, EC 4.2.1.22
   L-homocysteine + L-serine => L-cystathionine + Water  (cytoplasm)
   Genes: 1087483.3.1868_8.peg or 1087483.3.1943_5.peg or 1087483.3.2142_7.peg or 1087483.3.3575_7.peg

8. Cystathionine G-Lyase, EC 4.4.1.1
   L-cystathionine + Water => 2-Oxobutanoate + L-cysteine + Ammonium  (cytoplasm)
   Genes: MAB47J26_RS14500 or MAB47J26_RS20530

9. Methionine Synthase, EC 2.1.1.13
   5-Methyltetrahydrofolate + L-homocysteine => proton + L-methionine + 5,6,7,8-Tetrahydrofolate  (cytoplasm)
   Genes: 1087483.3.2687.peg

10. Methionine Adenosyltransferase, EC 2.5.1.6
   ATP + Water + L-methionine => S-Adenosyl-L-methionine + hydrogenphosphate + Diphosphate  (cytoplasm)
   Genes: MAB47J26_RS18115

11. L-methionine-S-oxide reductase, reversible, EC 1.8.4.13, 1.8.4.14
   L-Methionine Sulfoxide + Reduced thioredoxin <=> Water + L-methionine + Oxidized thioredoxin  (cytoplasm)
   Genes: MAB47J26_RS07410

12. 5 methyltetrahydropteroyltriglutamate homocysteine S methyltransferase, EC 2.1.1.14
   5 Methyltetrahydropteroyltri L glutamate + L-homocysteine => L-methionine + Tetrahydropteroyltri L glutamate  (cytoplasm)
   Genes: 1087483.3.3956_18.peg

13. cysteine synthase, EC 2.5.1.47
   O-Acetyl-L-serine + Hydrogen sulfide => Acetate + L-cysteine + proton  (cytoplasm)
   Genes: 1087483.3.1868_8.peg or 1087483.3.1943_5.peg or 1087483.3.2142_7.peg or 1087483.3.3575_7.peg

14. O-succinylhomoserine lyase (H2S), irreversible, EC 4.2.99.9
   Hydrogen sulfide + O-Succinyl-L-homoserine => proton + L-homocysteine + Succinate  (cytoplasm)
   Genes: MAB47J26_RS22495 or MAB47J26_RS07910

15. homoserine O-trans-acetylase, EC 2.3.1.31
   Acetyl-CoA + L-homoserine <=> O-Acetyl-L-homoserine + Coenzyme A  (cytoplasm)
   Genes: 1087483.3.200.peg

16. RE3009C
   Phosphoadenosine phosphosulfate + Reduced thioredoxin => 2 proton + adenosine 3,5-bismonophosphate(4-) + Sulfite + Oxidized thioredoxin  (cytoplasm)
   Genes: MAB47J26_RS12255 and MAB47J26_RS12255

17. Serine acetyltransferase (EC 2.3.1.30)
   Acetyl-CoA + L-serine => O-Acetyl-L-serine + Coenzyme A  (cytoplasm)
   Genes: 1087483.3.503_4.peg

Genes: MAB47J26_RS04300, MAB47J26_RS22030, 1087483.3.201.peg, 1087483.3.3223.peg, MAB47J26_RS07910, MAB47J26_RS22495, MAB47J26_RS14500, MAB47J26_RS20530, 1087483.3.1868_8.peg, 1087483.3.1943_5.peg, 1087483.3.2142_7.peg, 1087483.3.3575_7.peg, MAB47J26_RS14145, 1087483.3.200.peg, MAB47J26_RS18115, 1087483.3.2687.peg, MAB47J26_RS07410, 1087483.3.3956_18.peg, MAB47J26_RS12255, 1087483.3.503_4.peg

Subsystem: Methionine and cysteine metabolism